AGORA2 Escherichia coli ATCC 8739: Beta-alanine metabolism
Organism: Escherichia coli ATCC 8739
8 reactions and 18 genes.

- 4-Aminobutanal + H2O + NAD+ => 4-Aminobutanoate + 2 H+ + NADH in the cytosol. Aminobutyraldehyde Dehydrogenase (EC 1.2.1.-, 1.2.1.19, 1.2.1.3), encoded by (WP_000138627.1 or WP_001075671.1 or WP_000115916.1 or WP_000153502.1 or WP_000183978.1) or ECOLC_RS11865 or (ECOLC_RS01495 or WP_000799956.1) or ECOLC_RS12015.
- 4-Aminobutanal + H2O + NADP+ <=> 4-Aminobutanoate + 2 H+ + NADPH in the cytosol. 4-Aminobutyraldehyde:nad[c]+ oxidoreductase (EC 1.2.1.3), encoded by WP_000115916.1 or WP_001075671.1 or WP_000138627.1 or WP_000153502.1 or WP_000183978.1.
- L-aspartate + H+ => beta-alanine + CO2 in the cytosol. Aspartate 1-Decarboxylase (EC 4.1.1.11, 4.1.1.15), encoded by 481805.6.3770.peg.
- Anserine + H2O <=> 3-Methylhistidine + beta-alanine in the cytosol. beta-Alanyl-N(pai)-methyl-L-histidine hydrolase, encoded by WP_000444561.1.
- beta-Alanopine + H2O + NAD+ <=> beta-alanine + H+ + NADH + Pyruvate in the cytosol. N-(D-1-carboxyethyl)-beta-alanine:NAD+ oxidoreductase(beta-alanine-forming), encoded by WP_000624375.1 or ECOLC_RS19360.
- H2O + N-Acetyl-beta-alanine <=> Acetate + beta-alanine in the cytosol. N-Acetyl-beta-alanine amidohydrolase, encoded by WP_000271163.1 or ECOLC_RS16015 or WP_001324786.1.
- beta-Alanyl-CoA <=> H+ + Ammonium + acryloyl-CoA(4-) in the cytosol. beta-Alanyl-CoA cmmonia-lyase, encoded by ECOLC_RS21850 or WP_001230087.1.
- beta-Aminopropion aldehyde + H2O + NAD+ => beta-alanine + 2 H+ + NADH in the cytosol. Beta-Aminopropion Aldehyde:NAD+ Oxidoreductase, encoded by (WP_000183978.1 or WP_000153502.1 or WP_000138627.1 or WP_001075671.1 or WP_000115916.1) or ECOLC_RS12015.

Genes: WP_000138627.1, WP_001075671.1, WP_000115916.1, WP_000153502.1, WP_000183978.1, ECOLC_RS11865, ECOLC_RS01495, WP_000799956.1, ECOLC_RS12015, 481805.6.3770.peg, ECOLC_RS21850, WP_001230087.1, WP_000444561.1, WP_000624375.1, ECOLC_RS19360, WP_000271163.1, ECOLC_RS16015, WP_001324786.1